A KEGG organism pathway
Organism: Methanosarcina horonobensis (Prokaryotes > Archaea > Methanobacteriota > Methanosarcina) (part 3 of 5)
Projected from a reference pathway through KEGG orthologs, so not all of it need apply to this organism.

Reaction sequence 40 (genes listed for only part of it)
Step 8: Succinyl-CoA <=> 2-Oxoglutarate. 2 Reduced ferredoxin + Succinyl-CoA + CO2 + 2 H+ <=> 2 Oxidized ferredoxin + 2-Oxoglutarate + CoA (R01197, EC 1.2.7.11, 1.2.7.3). Catalysed by 2-oxoglutarate/2-oxoacid ferredoxin oxidoreductase subunit alpha: MSHOH_1141; 2-oxoglutarate/2-oxoacid ferredoxin oxidoreductase subunit beta: MSHOH_1140.
Step 9: 2-Oxoglutarate <=> Isocitrate. Reaction R00267. No gene is listed for this step.
Step 10: Isocitrate <=> cis-Aconitate. Reaction R01900 (MSHOH_3876), as in step 2 of reaction sequence 15.
Step 11: cis-Aconitate <=> Citrate. Reaction R01325 (MSHOH_3876), as in step 2 of reaction sequence 15.
Step 12: Citrate <=> (3S)-Citryl-CoA. Reaction R01322. No gene is listed for this step.
Step 13: (3S)-Citryl-CoA <=> Oxaloacetate + Acetyl-CoA. Reaction R00354. No gene is listed for this step.

Reaction sequence 41 (genes listed for only part of it)
Step 1: 5-Phospho-alpha-D-ribose 1-diphosphate <=> 1-(5-Phospho-D-ribosyl)-ATP. 1-(5-Phospho-D-ribosyl)-ATP + Diphosphate <=> ATP + 5-Phospho-alpha-D-ribose 1-diphosphate (R01071, EC 2.4.2.17). Catalysed by ATP phosphoribosyltransferase: MSHOH_3902.
Step 2: 1-(5-Phospho-D-ribosyl)-ATP <=> Phosphoribosyl-AMP. 1-(5-Phospho-D-ribosyl)-ATP + H2O <=> Phosphoribosyl-AMP + Diphosphate (R04035, EC 3.6.1.31). Catalysed by phosphoribosyl-ATP pyrophosphohydrolase: MSHOH_2948.
Step 3: Phosphoribosyl-AMP <=> 5-(5-Phospho-D-ribosylaminoformimino)-1-(5-phosphoribosyl)-imidazole-4-carboxamide. Phosphoribosyl-AMP + H2O <=> 5-(5-Phospho-D-ribosylaminoformimino)-1-(5-phosphoribosyl)-imidazole-4-carboxamide (R04037, EC 3.5.4.19). Catalysed by phosphoribosyl-AMP cyclohydrolase: MSHOH_3327.
Step 4: 5-(5-Phospho-D-ribosylaminoformimino)-1-(5-phosphoribosyl)-imidazole-4-carboxamide <=> N-(5'-Phospho-D-1'-ribulosylformimino)-5-amino-1-(5''-phospho-D-ribosyl)-4-imidazolecarboxamide (R04640, EC 5.3.1.16). Catalysed by phosphoribosylformimino-5-aminoimidazole carboxamide ribotide isomerase: MSHOH_0242, MSHOH_3901.
Step 5: N-(5'-Phospho-D-1'-ribulosylformimino)-5-amino-1-(5''-phospho-D-ribosyl)-4-imidazolecarboxamide <=> D-erythro-1-(Imidazol-4-yl)glycerol 3-phosphate. N-(5'-Phospho-D-1'-ribulosylformimino)-5-amino-1-(5''-phospho-D-ribosyl)-4-imidazolecarboxamide + L-Glutamine <=> D-erythro-1-(Imidazol-4-yl)glycerol 3-phosphate + 1-(5'-Phosphoribosyl)-5-amino-4-imidazolecarboxamide + L-Glutamate (R04558, EC 4.3.2.10). Catalysed by imidazole glycerol-phosphate synthase subunit HisF: MSHOH_3675; imidazole glycerol-phosphate synthase subunit HisH: MSHOH_3321.
Step 6: D-erythro-1-(Imidazol-4-yl)glycerol 3-phosphate <=> 3-(Imidazol-4-yl)-2-oxopropyl phosphate. D-erythro-1-(Imidazol-4-yl)glycerol 3-phosphate <=> 3-(Imidazol-4-yl)-2-oxopropyl phosphate + H2O (R03457, EC 4.2.1.19). Catalysed by imidazoleglycerol-phosphate dehydratase: MSHOH_3900.
Step 7: 3-(Imidazol-4-yl)-2-oxopropyl phosphate <=> L-Histidinol phosphate. L-Histidinol phosphate + 2-Oxoglutarate <=> 3-(Imidazol-4-yl)-2-oxopropyl phosphate + L-Glutamate (R03243, EC 2.6.1.9). Catalysed by histidinol-phosphate aminotransferase: MSHOH_4006.
Step 8: L-Histidinol phosphate <=> L-Histidinol. Reaction R03013. No gene is listed for this step.
Step 9: L-Histidinol <=> L-Histidinal. L-Histidinol + NAD+ <=> L-Histidinal + NADH + H+ (R03012, EC 1.1.1.23). Catalysed by histidinol dehydrogenase: MSHOH_3053.
Step 10: L-Histidinal <=> L-Histidine. L-Histidinal + H2O + NAD+ <=> L-Histidine + NADH + H+ (R01163, EC 1.1.1.23). Catalysed by histidinol dehydrogenase: MSHOH_3053.

Reaction sequence 42
Step 1: ADP <=> dADP. dADP + Thioredoxin disulfide + H2O <=> Thioredoxin + ADP (R02017, EC 1.17.4.1). Catalysed by ribonucleoside-diphosphate reductase alpha chain: MSHOH_1842.
Step 2: dADP <=> dATP. ATP + dADP <=> ADP + dATP (R01137, EC 2.7.4.6). Catalysed by nucleoside-diphosphate kinase: MSHOH_2847.
Step 3: New starting compound: GDP <=> dGDP. dGDP + Thioredoxin disulfide + H2O <=> GDP + Thioredoxin (R02019, EC 1.17.4.1). Catalysed by ribonucleoside-diphosphate reductase alpha chain: MSHOH_1842.
Step 4: dGDP <=> dGTP. ATP + dGDP <=> ADP + dGTP (R01857, EC 2.7.4.6). Catalysed by nucleoside-diphosphate kinase: MSHOH_2847.
Step 5: New starting compound: CDP <=> dCDP. dCDP + Thioredoxin disulfide + H2O <=> Thioredoxin + CDP (R02024, EC 1.17.4.1). Catalysed by ribonucleoside-diphosphate reductase alpha chain: MSHOH_1842.
Step 6: dCDP <=> dCTP. ATP + dCDP <=> ADP + dCTP (R02326, EC 2.7.4.6). Catalysed by nucleoside-diphosphate kinase: MSHOH_2847.
Step 7: New starting compound: UDP <=> dUDP. dUDP + Thioredoxin disulfide + H2O <=> Thioredoxin + UDP (R02018, EC 1.17.4.1). Catalysed by ribonucleoside-diphosphate reductase alpha chain: MSHOH_1842.
Step 8: dUDP <=> dUTP. ATP + dUDP <=> ADP + dUTP (R02331, EC 2.7.4.6). Catalysed by nucleoside-diphosphate kinase: MSHOH_2847.

Reaction sequence 43 (genes listed for only part of it)
Step 1: L-Glutamate <=> L-Glutamyl-tRNA(Glu). tRNA(Glu) + L-Glutamate + ATP <=> L-Glutamyl-tRNA(Glu) + Diphosphate + AMP (R05578, EC 6.1.1.17). Catalysed by glutamyl-tRNA synthetase: MSHOH_3642.
Step 2: L-Glutamyl-tRNA(Glu) <=> (S)-4-Amino-5-oxopentanoate. L-Glutamyl-tRNA(Glu) + NADPH + H+ <=> (S)-4-Amino-5-oxopentanoate + tRNA(Glu) + NADP+ (R04109, EC 1.2.1.70). Catalysed by glutamyl-tRNA reductase: MSHOH_3650.
Step 3: (S)-4-Amino-5-oxopentanoate <=> 5-Aminolevulinate. 5-Aminolevulinate <=> (S)-4-Amino-5-oxopentanoate (R02272, EC 5.4.3.8). Catalysed by glutamate-1-semialdehyde 2,1-aminomutase: MSHOH_3648.
Step 4: 5-Aminolevulinate <=> Porphobilinogen. 2 5-Aminolevulinate <=> Porphobilinogen + 2 H2O (R00036, EC 4.2.1.24). Catalysed by porphobilinogen synthase: MSHOH_3649.
Step 5: Porphobilinogen <=> Hydroxymethylbilane. 4 Porphobilinogen + H2O <=> Hydroxymethylbilane + 4 Ammonia (R00084, EC 2.5.1.61). Catalysed by hydroxymethylbilane synthase: MSHOH_3647.
Step 6: Hydroxymethylbilane <=> Uroporphyrinogen III. Hydroxymethylbilane <=> Uroporphyrinogen III + H2O (R03165, EC 4.2.1.75). Catalysed by uroporphyrinogen-III synthase: MSHOH_1182.
Step 7: Uroporphyrinogen III <=> Coproporphyrinogen III. Uroporphyrinogen III <=> Coproporphyrinogen III + 4 CO2 (R03197, EC 4.1.1.37). Catalysed by uroporphyrinogen decarboxylase: MSHOH_3381.
Step 8: Coproporphyrinogen III <=> Protoporphyrinogen IX. Reaction R03220 or R06895. No gene is listed for this step.
Step 9: Protoporphyrinogen IX <=> Protoporphyrin. Protoporphyrinogen IX + 3 Quinone <=> Protoporphyrin + 3 Hydroquinone (R09489, EC 1.3.5.3). Catalysed by menaquinone-dependent protoporphyrinogen oxidase: MSHOH_1430.
Step 10: Protoporphyrin <=> Heme. Reaction R00310. No gene is listed for this step.

Reaction sequence 44 (genes listed for only part of it)
Step 1: CO2 + D-Ribulose 1,5-bisphosphate <=> 3-Phospho-D-glycerate. D-Ribulose 1,5-bisphosphate + CO2 + H2O <=> 2 3-Phospho-D-glycerate (R00024, EC 4.1.1.39). Catalysed by ribulose-bisphosphate carboxylase large chain: MSHOH_0075.
Step 2: 3-Phospho-D-glycerate <=> 3-Phospho-D-glyceroyl phosphate. Reaction R01512 (MSHOH_0958, MSHOH_2524), as in step 7 of reaction sequence 5.
Step 3: 3-Phospho-D-glyceroyl phosphate <=> D-Glyceraldehyde 3-phosphate. Reaction R01061 (MSHOH_1621, MSHOH_2523), as in step 6 of reaction sequence 5. Alternatively: Reaction R01063 (MSHOH_1621, MSHOH_2523), as in step 6 of reaction sequence 5.
Step 4: D-Glyceraldehyde 3-phosphate <=> Glycerone phosphate. Reaction R01015 (MSHOH_0038), as in step 5 of reaction sequence 5.
Step 5: D-Glyceraldehyde 3-phosphate + Glycerone phosphate <=> D-Fructose 1,6-bisphosphate. Reaction R01068 (MSHOH_0711, MSHOH_0050, MSHOH_3760), as in step 4 of reaction sequence 5.
Step 6: D-Fructose 1,6-bisphosphate <=> D-Fructose 6-phosphate. D-Fructose 1,6-bisphosphate + H2O <=> D-Fructose 6-phosphate + Orthophosphate (R00762, EC 3.1.3.11). Catalysed by fructose-1,6-bisphosphatase II: MSHOH_3145.
Step 7: D-Fructose 6-phosphate + D-Glyceraldehyde 3-phosphate <=> D-Erythrose 4-phosphate + D-Xylulose 5-phosphate. Reaction R01067. No gene is listed for this step.
Step 8: D-Erythrose 4-phosphate + Glycerone phosphate <=> Sedoheptulose 1,7-bisphosphate. Reaction R01829. No gene is listed for this step.
Step 9: From the product of step 7: D-Erythrose 4-phosphate + D-Fructose 6-phosphate <=> Sedoheptulose 7-phosphate + D-Glyceraldehyde 3-phosphate. Reaction R08575. No gene is listed for this step.
Step 10: From the product of step 8: Sedoheptulose 1,7-bisphosphate <=> Sedoheptulose 7-phosphate. Reaction R01845. No gene is listed for this step.
Step 11: Sedoheptulose 7-phosphate + D-Glyceraldehyde 3-phosphate <=> D-Ribose 5-phosphate + D-Xylulose 5-phosphate. Reaction R01641. No gene is listed for this step.
Step 12: D-Ribose 5-phosphate <=> D-Ribulose 5-phosphate. Reaction R01056 (MSHOH_2065), as in step 3 of reaction sequence 30.
Step 13: From the product of step 11: D-Xylulose 5-phosphate <=> D-Ribulose 5-phosphate. Reaction R01529. No gene is listed for this step.
Step 14: D-Ribulose 5-phosphate <=> D-Ribulose 1,5-bisphosphate. Reaction R01523. No gene is listed for this step.

Reaction sequence 45 (genes listed for only part of it)
Step 1: L-Aspartate <=> 4-Phospho-L-aspartate. ATP + L-Aspartate <=> ADP + 4-Phospho-L-aspartate (R00480, EC 2.7.2.4). Catalysed by aspartate kinase: MSHOH_3992.
Step 2: 4-Phospho-L-aspartate <=> L-Aspartate 4-semialdehyde. L-Aspartate 4-semialdehyde + Orthophosphate + NADP+ <=> 4-Phospho-L-aspartate + NADPH + H+ (R02291, EC 1.2.1.11). Catalysed by aspartate-semialdehyde dehydrogenase: MSHOH_3767.
Step 3: L-Aspartate 4-semialdehyde <=> (2S,4S)-4-Hydroxy-2,3,4,5-tetrahydrodipicolinate. L-Aspartate 4-semialdehyde + Pyruvate <=> (2S,4S)-4-Hydroxy-2,3,4,5-tetrahydrodipicolinate + H2O (R10147, EC 4.3.3.7). Catalysed by 4-hydroxy-tetrahydrodipicolinate synthase: MSHOH_0142.
Step 4: (2S,4S)-4-Hydroxy-2,3,4,5-tetrahydrodipicolinate <=> 2,3,4,5-Tetrahydrodipicolinate. 2,3,4,5-Tetrahydrodipicolinate + NAD+ + H2O <=> (2S,4S)-4-Hydroxy-2,3,4,5-tetrahydrodipicolinate + NADH + H+ (R04198, EC 1.17.1.8). Catalysed by 4-hydroxy-tetrahydrodipicolinate reductase: MSHOH_0141. Alternatively: 2,3,4,5-Tetrahydrodipicolinate + NADP+ + H2O <=> (2S,4S)-4-Hydroxy-2,3,4,5-tetrahydrodipicolinate + NADPH + H+ (R04199, EC 1.17.1.8). Catalysed by 4-hydroxy-tetrahydrodipicolinate reductase: MSHOH_0141.
Step 5: 2,3,4,5-Tetrahydrodipicolinate <=> LL-2,6-Diaminoheptanedioate. LL-2,6-Diaminoheptanedioate + 2-Oxoglutarate <=> 2,3,4,5-Tetrahydrodipicolinate + L-Glutamate + H2O (R07613, EC 2.6.1.83). Catalysed by LL-diaminopimelate aminotransferase: MSHOH_2595.
Step 6: LL-2,6-Diaminoheptanedioate <=> meso-2,6-Diaminoheptanedioate. Reaction R02735. No gene is listed for this step.
Step 7: meso-2,6-Diaminoheptanedioate <=> L-Lysine. meso-2,6-Diaminoheptanedioate <=> L-Lysine + CO2 (R00451, EC 4.1.1.20). Catalysed by diaminopimelate decarboxylase: MSHOH_3482.

Reaction sequence 46 (genes listed for only part of it)
Step 1: Uroporphyrinogen III <=> Precorrin 2. Reaction R03194 (MSHOH_1183), as in step 1 of reaction sequence 38.
Step 2: Precorrin 2 <=> Precorrin 3A. S-Adenosyl-L-methionine + Precorrin 2 <=> S-Adenosyl-L-homocysteine + Precorrin 3A + H+ (R03948, EC 2.1.1.130). Catalysed by precorrin-2/cobalt-factor-2 C20-methyltransferase: MSHOH_0399.
Step 3: Precorrin 3A <=> Precorrin 3B. Reaction R05217. No gene is listed for this step.
Step 4: Precorrin 3B <=> Precorrin 4. S-Adenosyl-L-methionine + Precorrin 3B <=> S-Adenosyl-L-homocysteine + Precorrin 4 (R05180, EC 2.1.1.131). Catalysed by precorrin-3B C17-methyltransferase / cobalt-factor III methyltransferase: MSHOH_0403.
Step 5: Precorrin 4 <=> Precorrin 5. S-Adenosyl-L-methionine + Precorrin 4 <=> S-Adenosyl-L-homocysteine + Precorrin 5 (R05181, EC 2.1.1.133). Catalysed by precorrin-4/cobalt-precorrin-4 C11-methyltransferase: MSHOH_0400.
Step 6: Precorrin 5 <=> Precorrin 6X. Reaction R05219. No gene is listed for this step.
Step 7: Precorrin 6X <=> Precorrin 6Y. Reaction R05150. No gene is listed for this step.
Step 8: Precorrin 6Y <=> Precorrin 8X. Reaction R05149. No gene is listed for this step.
Step 9: Precorrin 8X <=> Hydrogenobyrinate (R05177, EC 5.4.99.61). Catalysed by precorrin-8X/cobalt-precorrin-8 methylmutase: MSHOH_0404.
Step 10: Hydrogenobyrinate <=> Hydrogenobyrinate a,c diamide. Hydrogenobyrinate + 2 L-Glutamine + 2 ATP + 2 H2O <=> Hydrogenobyrinate a,c diamide + 2 Orthophosphate + 2 L-Glutamate + 2 ADP (R05224, EC 6.3.5.9). Catalysed by cobyrinic acid a,c-diamide synthase: MSHOH_4018.
Step 11: Hydrogenobyrinate a,c diamide <=> Cob(II)yrinate a,c diamide. Hydrogenobyrinate a,c diamide + Cobalt ion + ATP + H2O <=> Cob(II)yrinate a,c diamide + Orthophosphate + ADP + H+ (R05227, EC 6.6.1.2). Catalysed by cobaltochelatase CobN: MSHOH_3349, MSHOH_3789, MSHOH_3790.

Reaction sequence 47
Step 1: L-Aspartate <=> Iminoaspartate. L-Aspartate + NAD+ <=> Iminoaspartate + NADH + H+ (R07410, EC 1.4.1.21). Catalysed by aspartate dehydrogenase: MSHOH_3277. Alternatively: L-Aspartate + NADP+ <=> Iminoaspartate + NADPH + H+ (R07407, EC 1.4.1.21). Catalysed by aspartate dehydrogenase: MSHOH_3277.
Step 2: Iminoaspartate <=> Quinolinate. Quinolinate + 2 H2O + Orthophosphate <=> Iminoaspartate + Glycerone phosphate (R04292, EC 2.5.1.72). Catalysed by quinolinate synthase: MSHOH_1972, MSHOH_3276.
Step 3: Quinolinate <=> Nicotinate D-ribonucleotide. Nicotinate D-ribonucleotide + Diphosphate + CO2 <=> Quinolinate + 5-Phospho-alpha-D-ribose 1-diphosphate (R03348, EC 2.4.2.19). Catalysed by nicotinate-nucleotide pyrophosphorylase (carboxylating): MSHOH_3278, MSHOH_3814.
Step 4: Nicotinate D-ribonucleotide <=> Deamino-NAD+. ATP + Nicotinate D-ribonucleotide <=> Diphosphate + Deamino-NAD+ (R03005, EC 2.7.7.1). Catalysed by nicotinamide-nucleotide adenylyltransferase: MSHOH_0801.
Step 5: Deamino-NAD+ <=> NAD+. ATP + Deamino-NAD+ + Ammonia <=> AMP + Diphosphate + NAD+ (R00189, EC 6.3.1.5). Catalysed by NAD+ synthase: MSHOH_0813, MSHOH_3069.

Reaction sequence 48 (genes listed for only part of it)
Step 1: L-Aspartate <=> 4-Phospho-L-aspartate. Reaction R00480 (MSHOH_3992), as in step 1 of reaction sequence 45.
Step 2: 4-Phospho-L-aspartate <=> L-Aspartate 4-semialdehyde. Reaction R02291 (MSHOH_3767), as in step 2 of reaction sequence 45.
Step 3: L-Aspartate 4-semialdehyde <=> L-Homoserine. L-Homoserine + NAD+ <=> L-Aspartate 4-semialdehyde + NADH + H+ (R01773, EC 1.1.1.3). Catalysed by homoserine dehydrogenase: MSHOH_2567. Alternatively: L-Homoserine + NADP+ <=> L-Aspartate 4-semialdehyde + NADPH + H+ (R01775, EC 1.1.1.3). Catalysed by homoserine dehydrogenase: MSHOH_2567.
Step 4: L-Homoserine <=> O-Succinyl-L-homoserine. Succinyl-CoA + L-Homoserine <=> CoA + O-Succinyl-L-homoserine (R01777, EC 2.3.1.46). Catalysed by homoserine O-acetyltransferase/O-succinyltransferase: MSHOH_1971.
Step 5: O-Succinyl-L-homoserine <=> L-Cystathionine. Reaction R03260. No gene is listed for this step.
Step 6: From the product of step 3: L-Homoserine <=> O-Phospho-L-homoserine. Reaction R01771. No gene is listed for this step.
Step 7: O-Phospho-L-homoserine <=> L-Cystathionine. Reaction R13363. No gene is listed for this step.
Step 8: L-Cystathionine <=> L-Homocysteine. Reaction R01286. No gene is listed for this step.
Step 9: L-Homocysteine <=> L-Methionine. 5-Methyltetrahydropteroyltri-L-glutamate + L-Homocysteine <=> Tetrahydropteroyltri-L-glutamate + L-Methionine (R04405, EC 2.1.1.14). Catalysed by 5-methyltetrahydropteroyltriglutamate--homocysteine methyltransferase: MSHOH_3089, MSHOH_4058, MSHOH_4059.

Reaction sequence 49 (genes listed for only part of it)
Step 1: Cob(II)yrinate a,c diamide <=> Adenosyl cobyrinate a,c diamide. 2 ATP + 2 Cob(II)yrinate a,c diamide + [Reduced NADPH---hemoprotein reductase] <=> 2 Triphosphate + 2 Adenosyl cobyrinate a,c diamide + [Oxidized NADPH---hemoprotein reductase] (R12184, EC 2.5.1.17). Catalysed by cob(I)alamin adenosyltransferase: MSHOH_3931.
Step 2: Adenosyl cobyrinate a,c diamide <=> Adenosyl cobyrinate hexaamide. Adenosyl cobyrinate a,c diamide + 4 L-Glutamine + 4 ATP + 4 H2O <=> Adenosyl cobyrinate hexaamide + 4 L-Glutamate + 4 Orthophosphate + 4 ADP (R05225, EC 6.3.5.10). Catalysed by adenosylcobyric acid synthase: MSHOH_1567.
Step 3: Adenosyl cobyrinate hexaamide <=> Adenosyl cobinamide. ATP + Adenosyl cobyrinate hexaamide + (R)-1-Aminopropan-2-ol <=> ADP + Orthophosphate + Adenosyl cobinamide (R07302, EC 6.3.1.10). Catalysed by adenosylcobinamide-phosphate synthase: MSHOH_3290.
Step 4: Adenosyl cobinamide <=> Adenosyl cobinamide phosphate. Reaction R05221 or R06558. No gene is listed for this step.
- Alternative to steps 3-4: Adenosyl cobyrinate hexaamide <=> Adenosyl cobinamide phosphate. Adenosyl cobyrinate hexaamide + D-1-Aminopropan-2-ol O-phosphate + ATP <=> Adenosyl cobinamide phosphate + ADP + Orthophosphate (R06529, EC 6.3.1.10). Catalysed by adenosylcobinamide-phosphate synthase: MSHOH_3290.
Step 5: Adenosyl cobinamide phosphate <=> Adenosine-GDP-cobinamide. Adenosyl cobinamide phosphate + GTP <=> Adenosine-GDP-cobinamide + Diphosphate (R05222, EC 2.7.7.62). Catalysed by adenosylcobinamide-phosphate guanylyltransferase: MSHOH_3293.
Step 6: New starting compound: Dimethylbenzimidazole <=> N1-(5-Phospho-alpha-D-ribosyl)-5,6-dimethylbenzimidazole. Reaction R04148. No gene is listed for this step.
Step 7: N1-(5-Phospho-alpha-D-ribosyl)-5,6-dimethylbenzimidazole <=> alpha-Ribazole. Reaction R04594. No gene is listed for this step.
Step 8: Adenosine-GDP-cobinamide + alpha-Ribazole <=> Cobamide coenzyme. Cobamide coenzyme + GMP <=> Adenosine-GDP-cobinamide + alpha-Ribazole (R05223, EC 2.7.8.26). Catalysed by adenosylcobinamide-GDP ribazoletransferase: MSHOH_3292.

Reaction sequence 50
Step 1: UDP <=> dUDP. Reaction R02018 (MSHOH_1842), as in step 7 of reaction sequence 42.
Step 2: dUDP <=> dUTP. Reaction R02331 (MSHOH_2847), as in step 8 of reaction sequence 42.
Step 3: dUTP <=> dUMP. dUTP + H2O <=> dUMP + Diphosphate (R02100, EC 3.6.1.23). Catalysed by dUTP diphosphatase: MSHOH_3759.
Step 4: dUMP <=> dTMP. dUMP + 5,10-Methylenetetrahydrofolate <=> Dihydrofolate + dTMP (R02101, EC 2.1.1.45). Catalysed by thymidylate synthase: MSHOH_0087.
Step 5: dTMP <=> dTDP. ATP + dTMP <=> ADP + dTDP (R02094, EC 2.7.4.9). Catalysed by dTMP kinase: MSHOH_0244.
Step 6: dTDP <=> dTTP. ATP + dTDP <=> ADP + dTTP (R02093, EC 2.7.4.6). Catalysed by nucleoside-diphosphate kinase: MSHOH_2847.

Reaction sequence 51 (genes listed for only part of it)
Step 1: 3-Methyl-2-oxobutanoic acid <=> 2-Dehydropantoate. Reaction R01226. No gene is listed for this step.
Step 2: 2-Dehydropantoate <=> (R)-Pantoate. Reaction R02472. No gene is listed for this step.
Step 3: (R)-Pantoate <=> (R)-4-Phosphopantoate. ATP + (R)-Pantoate <=> ADP + (R)-4-Phosphopantoate (R09378, EC 2.7.1.169). Catalysed by pantoate kinase: MSHOH_1050.
Step 4: (R)-4-Phosphopantoate <=> D-4'-Phosphopantothenate. ATP + (R)-4-Phosphopantoate + beta-Alanine <=> AMP + Diphosphate + D-4'-Phosphopantothenate (R09379, EC 6.3.2.36). Catalysed by 4-phosphopantoate---beta-alanine ligase: MSHOH_1049.
Step 5: D-4'-Phosphopantothenate <=> (R)-4'-Phosphopantothenoyl-L-cysteine. CTP + D-4'-Phosphopantothenate + L-Cysteine <=> CMP + Diphosphate + (R)-4'-Phosphopantothenoyl-L-cysteine (R04231, EC 6.3.2.5). Catalysed by phosphopantothenoylcysteine decarboxylase / phosphopantothenate---cysteine ligase: MSHOH_1051.
Step 6: (R)-4'-Phosphopantothenoyl-L-cysteine <=> Pantetheine 4'-phosphate. (R)-4'-Phosphopantothenoyl-L-cysteine <=> Pantetheine 4'-phosphate + CO2 (R03269, EC 4.1.1.36). Catalysed by phosphopantothenoylcysteine decarboxylase / phosphopantothenate---cysteine ligase: MSHOH_1051.
Step 7: Pantetheine 4'-phosphate <=> Dephospho-CoA. ATP + Pantetheine 4'-phosphate <=> Diphosphate + Dephospho-CoA (R03035, EC 2.7.7.3). Catalysed by pantetheine-phosphate adenylyltransferase: MSHOH_3086.
Step 8: Dephospho-CoA <=> CoA. GTP + Dephospho-CoA <=> GDP + CoA (R12608, EC 2.7.1.237). Catalysed by GTP-dependent dephospho-CoA kinase: MSHOH_0826.

Reaction sequence 52 (genes listed for only part of it)
Step 1: Phosphoenolpyruvate + D-Erythrose 4-phosphate <=> 2-Dehydro-3-deoxy-D-arabino-heptonate 7-phosphate. Reaction R01826. No gene is listed for this step.
Step 2: 2-Dehydro-3-deoxy-D-arabino-heptonate 7-phosphate <=> 3-Dehydroquinate. Reaction R03083. No gene is listed for this step.
Step 3: 3-Dehydroquinate <=> 3-Dehydroshikimate. 3-Dehydroquinate <=> 3-Dehydroshikimate + H2O (R03084, EC 4.2.1.10). Catalysed by 3-dehydroquinate dehydratase I: MSHOH_0048.
Step 4: 3-Dehydroshikimate <=> Shikimate. Shikimate + NADP+ <=> 3-Dehydroshikimate + NADPH + H+ (R02413, EC 1.1.1.25). Catalysed by shikimate dehydrogenase: MSHOH_0047.
Step 5: Shikimate <=> Shikimate 3-phosphate. ATP + Shikimate <=> ADP + Shikimate 3-phosphate (R02412, EC 2.7.1.71). Catalysed by shikimate kinase: MSHOH_2087, MSHOH_2959.
Step 6: Shikimate 3-phosphate <=> 5-O-(1-Carboxyvinyl)-3-phosphoshikimate. Phosphoenolpyruvate + Shikimate 3-phosphate <=> Orthophosphate + 5-O-(1-Carboxyvinyl)-3-phosphoshikimate (R03460, EC 2.5.1.19). Catalysed by 3-phosphoshikimate 1-carboxyvinyltransferase: MSHOH_0086.
Step 7: 5-O-(1-Carboxyvinyl)-3-phosphoshikimate <=> Chorismate. 5-O-(1-Carboxyvinyl)-3-phosphoshikimate <=> Chorismate + Orthophosphate (R01714, EC 4.2.3.5). Catalysed by chorismate synthase: MSHOH_3667.

Reaction sequence 53 (genes listed for only part of it)
Step 1: Glycine <=> L-Serine. 5,10-Methylenetetrahydrofolate + Glycine + H2O <=> Tetrahydrofolate + L-Serine (R00945, EC 2.1.2.1). Catalysed by glycine hydroxymethyltransferase: MSHOH_3065.
Step 2: L-Serine <=> Hydroxypyruvate. Reaction R00588. No gene is listed for this step.
Step 3: Hydroxypyruvate <=> D-Glycerate. Reaction R01388. No gene is listed for this step.
Step 4: D-Glycerate <=> 2-Phospho-D-glycerate. D-Glycerate + ATP <=> 2-Phospho-D-glycerate + ADP (R08572, EC 2.7.1.165). Catalysed by glycerate 2-kinase: MSHOH_0757.
Step 5: 2-Phospho-D-glycerate <=> Phosphoenolpyruvate. Reaction R00658 (MSHOH_1848), as in step 9 of reaction sequence 5.
Step 6: Phosphoenolpyruvate <=> Oxaloacetate. Reaction R00345 (MSHOH_1759), as in step 1 of reaction sequence 36.
Step 7: Oxaloacetate <=> (S)-Malate. Reaction R00342 (MSHOH_3396), as in step 2 of reaction sequence 36.
Step 8: (S)-Malate <=> L-Malyl-CoA. Reaction R01256. No gene is listed for this step.
Step 9: L-Malyl-CoA <=> Glyoxylate. Reaction R00473. No gene is listed for this step.
Step 10: Glyoxylate <=> Glycine. Reaction R00588. No gene is listed for this step.

Reaction sequence 54 (genes listed for only part of it)
Step 1: GTP <=> 2,5-Diamino-6-(5-phospho-D-ribosylamino)pyrimidin-4(3H)-one. Reaction R00425. No gene is listed for this step.
Step 2: 2,5-Diamino-6-(5-phospho-D-ribosylamino)pyrimidin-4(3H)-one => 2,5-Diamino-6-(5-phospho-D-ribitylamino)pyrimidin-4(3H)-one. 2,5-Diamino-6-(5-phospho-D-ribosylamino)pyrimidin-4(3H)-one + NADH + H+ <=> 2,5-Diamino-6-(5-phospho-D-ribitylamino)pyrimidin-4(3H)-one + NAD+ (R09375, EC 1.1.1.302). Catalysed by 2,5-diamino-6-(ribosylamino)-4(3H)-pyrimidinone 5'-phosphate reductase: MSHOH_0311, MSHOH_0574. Alternatively: 2,5-Diamino-6-(5-phospho-D-ribosylamino)pyrimidin-4(3H)-one + NADPH + H+ <=> 2,5-Diamino-6-(5-phospho-D-ribitylamino)pyrimidin-4(3H)-one + NADP+ (R09376, EC 1.1.1.302). Catalysed by 2,5-diamino-6-(ribosylamino)-4(3H)-pyrimidinone 5'-phosphate reductase: MSHOH_0311, MSHOH_0574.
Step 3: 2,5-Diamino-6-(5-phospho-D-ribitylamino)pyrimidin-4(3H)-one <=> 5-Amino-6-(5'-phospho-D-ribitylamino)uracil. Reaction R09377. No gene is listed for this step.
Step 4: 5-Amino-6-(5'-phospho-D-ribitylamino)uracil <=> 5-Amino-6-(1-D-ribitylamino)uracil. Reaction R07280. No gene is listed for this step.
Step 5: New starting compound: D-Ribulose 5-phosphate <=> L-3,4-Dihydroxybutan-2-one 4-phosphate. D-Ribulose 5-phosphate <=> L-3,4-Dihydroxybutan-2-one 4-phosphate + Formate (R07281, EC 4.1.99.12). Catalysed by 3,4-dihydroxy 2-butanone 4-phosphate synthase: MSHOH_2210, MSHOH_2298, MSHOH_3669.
Step 6: 5-Amino-6-(1-D-ribitylamino)uracil + L-3,4-Dihydroxybutan-2-one 4-phosphate <=> 6,7-Dimethyl-8-(D-ribityl)lumazine. 5-Amino-6-(1-D-ribitylamino)uracil + L-3,4-Dihydroxybutan-2-one 4-phosphate <=> 6,7-Dimethyl-8-(D-ribityl)lumazine + 2 H2O + Orthophosphate (R04457, EC 2.5.1.78). Catalysed by 6,7-dimethyl-8-ribityllumazine synthase: MSHOH_1263.
Step 7: 6,7-Dimethyl-8-(D-ribityl)lumazine <=> Riboflavin. 2 6,7-Dimethyl-8-(D-ribityl)lumazine <=> Riboflavin + 5-Amino-6-(1-D-ribitylamino)uracil (R00066, EC 2.5.1.9). Catalysed by riboflavin synthase: MSHOH_1262.
Step 8: Riboflavin <=> FMN. Reaction R00549. No gene is listed for this step.
Step 9: FMN <=> FAD. ATP + FMN <=> Diphosphate + FAD (R00161, EC 2.7.7.2). Catalysed by FAD synthetase: MSHOH_1265.

Reaction sequence 55
Step 1: Chorismate <=> Prephenate (R01715, EC 5.4.99.5). Catalysed by chorismate mutase: MSHOH_2960.
Step 2: Prephenate <=> Phenylpyruvate. Prephenate <=> Phenylpyruvate + H2O + CO2 (R01373, EC 4.2.1.51). Catalysed by prephenate dehydratase: MSHOH_1097.
Step 3: Phenylpyruvate <=> L-Phenylalanine. L-Phenylalanine + 2-Oxoglutarate <=> Phenylpyruvate + L-Glutamate (R00694, EC 2.6.1.1, 2.6.1.9). Catalysed by aspartate aminotransferase: MSHOH_1264, MSHOH_2953; histidinol-phosphate aminotransferase: MSHOH_4006.

Reaction sequence 56
Step 1: Chorismate <=> Prephenate. Reaction R01715 (MSHOH_2960), as in step 1 of reaction sequence 55.
Step 2: Prephenate <=> 3-(4-Hydroxyphenyl)pyruvate. Prephenate + NAD+ <=> 3-(4-Hydroxyphenyl)pyruvate + CO2 + NADH + H+ (R01728, EC 1.3.1.12). Catalysed by prephenate dehydrogenase: MSHOH_0046.
Step 3: 3-(4-Hydroxyphenyl)pyruvate <=> L-Tyrosine. L-Tyrosine + 2-Oxoglutarate <=> 3-(4-Hydroxyphenyl)pyruvate + L-Glutamate (R00734, EC 2.6.1.1, 2.6.1.9). Catalysed by aspartate aminotransferase: MSHOH_1264, MSHOH_2953; histidinol-phosphate aminotransferase: MSHOH_4006.

Reaction sequence 57 (genes listed for only part of it)
Step 1: IMP <=> Xanthosine 5'-phosphate. Reaction R01130. No gene is listed for this step.
Step 2: Xanthosine 5'-phosphate <=> GMP. ATP + Xanthosine 5'-phosphate + Ammonia <=> AMP + Diphosphate + GMP (R01230, EC 6.3.5.2). Catalysed by GMP synthase (glutamine-hydrolysing): MSHOH_0051, MSHOH_0112. Alternatively: ATP + Xanthosine 5'-phosphate + L-Glutamine + H2O <=> AMP + Diphosphate + GMP + L-Glutamate (R01231, EC 6.3.5.2). Catalysed by GMP synthase (glutamine-hydrolysing): MSHOH_0051, MSHOH_0112.
Step 3: GMP <=> GDP. Reaction R00332. No gene is listed for this step.
Step 4: GDP <=> GTP. ATP + GDP <=> ADP + GTP (R00330, EC 2.7.4.6). Catalysed by nucleoside-diphosphate kinase: MSHOH_2847.

Reaction sequence 58 (genes listed for only part of it)
Step 1: Tetrahydrofolate <=> 5,10-Methylenetetrahydrofolate. Reaction R00945 (MSHOH_3065), as in step 1 of reaction sequence 53.
Step 2: 5,10-Methylenetetrahydrofolate <=> 5,10-Methenyltetrahydrofolate. 5,10-Methylenetetrahydrofolate + NADP+ <=> 5,10-Methenyltetrahydrofolate + NADPH (R01220, EC 1.5.1.5). Catalysed by methylenetetrahydrofolate dehydrogenase (NADP+) / methenyltetrahydrofolate cyclohydrolase: MSHOH_3064.
Step 3: 5,10-Methenyltetrahydrofolate <=> 10-Formyltetrahydrofolate. 5,10-Methenyltetrahydrofolate + H2O <=> 10-Formyltetrahydrofolate + H+ (R01655, EC 3.5.4.9). Catalysed by methylenetetrahydrofolate dehydrogenase (NADP+) / methenyltetrahydrofolate cyclohydrolase: MSHOH_3064.
Step 4: 10-Formyltetrahydrofolate <=> Tetrahydrofolate. Reaction R00943. No gene is listed for this step.

Reaction sequence 59 (genes listed for only part of it)
Step 1: D-Fructose 6-phosphate <=> D-Glucosamine 6-phosphate. Reaction R00768 (MSHOH_1191), as in step 1 of reaction sequence 24.
Step 2: D-Glucosamine 6-phosphate <=> D-Galactosamine 6-phosphate. Reaction R12220. No gene is listed for this step.
Step 3: D-Galactosamine 6-phosphate <=> alpha-D-Galactosamine 1-phosphate. Reaction R12221. No gene is listed for this step.
Step 4: alpha-D-Galactosamine 1-phosphate <=> N-Acetyl-alpha-D-galactosamine 1-phosphate. Acetyl-CoA + alpha-D-Galactosamine 1-phosphate <=> CoA + N-Acetyl-alpha-D-galactosamine 1-phosphate (R12242, EC 2.3.1.276). Catalysed by UDP-N-acetylglucosamine diphosphorylase / glucose-1-phosphate thymidylyltransferase / UDP-N-acetylgalactosamine diphosphorylase / glucosamine-1-phosphate N-acetyltransferase / galactosamine-1-phosphate N-acetyltransferase: MSHOH_1189.
Step 5: N-Acetyl-alpha-D-galactosamine 1-phosphate <=> UDP-N-acetyl-D-galactosamine. UTP + N-Acetyl-alpha-D-galactosamine 1-phosphate <=> Diphosphate + UDP-N-acetyl-D-galactosamine (R10183, EC 2.7.7.83). Catalysed by UDP-N-acetylglucosamine diphosphorylase / glucose-1-phosphate thymidylyltransferase / UDP-N-acetylgalactosamine diphosphorylase / glucosamine-1-phosphate N-acetyltransferase / galactosamine-1-phosphate N-acetyltransferase: MSHOH_1189.

Reaction sequence 60 (genes listed for only part of it)
Step 1: L-Arginine <=> Agmatine. L-Arginine <=> Agmatine + CO2 (R00566, EC 4.1.1.19). Catalysed by arginine decarboxylase: MSHOH_1207, MSHOH_2723.
Step 2: Agmatine <=> Putrescine. Agmatine + H2O <=> Putrescine + Urea (R01157, EC 3.5.3.11). Catalysed by agmatinase: MSHOH_0475.
Step 3: New starting compound: S-Adenosyl-L-methionine <=> S-Adenosylmethioninamine. Reaction R00178. No gene is listed for this step.
Step 4: S-Adenosylmethioninamine + Putrescine <=> Spermidine. Reaction R01920. No gene is listed for this step.

Reaction sequence 61 (genes listed for only part of it)
Step 1: alpha-D-Glucose <=> alpha-D-Glucose 6-phosphate. Reaction R01786 or R02189. No gene is listed for this step.
Step 2: alpha-D-Glucose 6-phosphate <=> D-Glucose 1-phosphate. D-Glucose 1-phosphate <=> alpha-D-Glucose 6-phosphate (R00959, EC 5.4.2.2). Catalysed by phosphomannomutase / phosphoglucomutase: MSHOH_2522, MSHOH_3883.
Step 3: D-Glucose 1-phosphate <=> UDP-glucose. UTP + D-Glucose 1-phosphate <=> Diphosphate + UDP-glucose (R00289, EC 2.7.7.9). Catalysed by UTP--glucose-1-phosphate uridylyltransferase: MSHOH_0222.

Reaction sequence 62 (genes listed for only part of it)
Step 1: D-Galactose <=> alpha-D-Galactose. Reaction R10619. No gene is listed for this step.

This pathway is Metabolic pathways - Methanosarcina horonobensis.
KEGG pathway mhor01100
